Path2Models BMID000000142515: Zeatin biosynthesis
Organism: Hydrogenobacter thermophilus (strain DSM 6534 / IAM 12695 / TK-6)
2 reactions and 1 gene.
The model assigns no subsystems; reactions are grouped by the KEGG pathway of their KEGG reaction, so a group may be only a fragment of its pathway. Arrows are two-way because the pipeline did not curate directions.

1. delta2-isopentenyl-diphosphate:tRNA isopentenyltransferase, EC 2.5.1.75, 2.5.1.8
   Dimethylallyl diphosphate + polynucleotide ⇌ diphosphate(3-) + tRNA containing 6-isopentenyladenosine  (intracellular)
   Genes: Hydth_0172

2. R08078
   cis-zeatin riboside monophosphate ⇌ cis-prenyl-tRNA  (intracellular)